Cardiolipin Biosynthesis CL(i-13:0/i-16:0/18:2(9Z,11Z)/a-15:0) (SMP0058189, PW059114)

Organism: Homo sapiens
Category: Metabolite Pathway / Disease

Description
Cardiolipin (CL) is an important component of the inner mitochondrial membrane where it constitutes about 20% of the total lipid composition. It is essential for the optimal function of numerous enzymes that are involved in mitochondrial energy metabolism. (Wikipedia) Cardiolipin biosynthesis occurs mainly in the mitochondria, but there also exists an alternative synthesis route for CDP-diacylglycerol that takes place in the endoplasmic reticulum. This second route may supplement this pathway. All membrane-localized enzymes are coloured dark green in the image. First, dihydroxyacetone phosphate (or glycerone phosphate) from glycolysis is used by the cytosolic enzyme glycerol-3-phosphate dehydrogenase [NAD(+)] to synthesize sn-glycerol 3-phosphate. Second, the mitochondrial outer membrane enzyme glycerol-3-phosphate acyltransferase esterifies an acyl-group to the sn-1 position of sn-glycerol 3-phosphate to form 1-acyl-sn-glycerol 3-phosphate (lysophosphatidic acid or LPA). Third, the enzyme 1-acyl-sn-glycerol-3-phosphate acyltransferase converts LPA into phosphatidic acid (PA or 1,2-diacyl-sn-glycerol 3-phosphate) by esterifying an acyl-group to the sn-2 position of the glycerol backbone. PA is then transferred to the inner mitochondrial membrane to continue cardiolipin synthesis. Fourth, magnesium-dependent phosphatidate cytidylyltransferase catalyzes the conversion of PA into CDP-diacylglycerol. Fifth, CDP-diacylglycerol--glycerol-3-phosphate 3-phosphatidyltransferase synthesizes phosphatidylglycerophosphate (PGP). Sixth, phosphatidylglycerophosphatase and protein-tyrosine phosphatase dephosphorylates PGP to form phosphatidylglycerol (PG). Last, cardiolipin synthase catalyzes the synthesis of cardiolipin by transferring a phosphatidyl group from a second CDP-diacylglycerol to PG. It requires a divalent metal cation cofactor. Newly synthesized cardiolipins undergo remodeling, a process carried out by the enzyme tafazzin. A mutated tafazzin gene disrupts this post-synthetic remodeling and causes Barth syndrome (BTHS), an X-linked human disease (PMID: 16973164). BTHS patients seem to lack acyl specificity and consequently, many potential cardiolipin species can exist (PMID: 16226238).

Proteins
Phosphatidate cytidylyltransferase 2 (CDS2, O95674); Cardiolipin synthase (CRLS1, Q9UJA2); CDP-diacylglycerol--glycerol-3-phosphate 3-phosphatidyltransferase, mitochondrial (PGS1, Q32NB8); Glycerol-3-phosphate acyltransferase 1, mitochondrial (GPAM, Q9HCL2); Glycerol-3-phosphate dehydrogenase [NAD(+)], cytoplasmic (GPD1, P21695); Phosphatidylglycerophosphatase and protein-tyrosine phosphatase 1 (PTPMT1, Q8WUK0); 1-acyl-sn-glycerol-3-phosphate acyltransferase epsilon (AGPAT5, Q9NUQ2)

Metabolites
CDP-DG(18:2(9Z,11Z)/a-15:0); CDP-DG(i-13:0/i-16:0); CL(i-13:0/i-16:0/18:2(9Z,11Z)/a-15:0); Coenzyme A; Cytidine monophosphate; Cytidine triphosphate; Dihydroxyacetone phosphate; Glycerol 3-phosphate; Hydrogen Ion; Isohexadecanoyl-CoA; Isotridecanoyl-CoA; LPA(i-13:0/0:0); NAD; NADH; PA(i-13:0/i-16:0); PG(i-13:0/i-16:0); PGP(i-13:0/i-16:0); Phosphate; Pyrophosphate; Water

Reactions
1. NADH + Dihydroxyacetone phosphate + Hydrogen Ion => NAD + Glycerol 3-phosphate; catalyst: Glycerol-3-phosphate dehydrogenase [NAD(+)], cytoplasmic (GPD1)
2. Isotridecanoyl-CoA + Glycerol 3-phosphate => Coenzyme A + LPA(i-13:0/0:0); catalyst: Glycerol-3-phosphate acyltransferase 1, mitochondrial (GPAM)
3. LPA(i-13:0/0:0) + Isohexadecanoyl-CoA => Coenzyme A + PA(i-13:0/i-16:0); catalyst: 1-acyl-sn-glycerol-3-phosphate acyltransferase epsilon (AGPAT5)
4. PA(i-13:0/i-16:0) + Cytidine triphosphate => CDP-DG(i-13:0/i-16:0) + Pyrophosphate; catalyst: Phosphatidate cytidylyltransferase 2 (CDS2); EC 2.7.7.41
5. CDP-DG(i-13:0/i-16:0) + Glycerol 3-phosphate => Cytidine monophosphate + PGP(i-13:0/i-16:0); catalyst: CDP-diacylglycerol--glycerol-3-phosphate 3-phosphatidyltransferase, mitochondrial (PGS1); EC 2.7.8.5
6. Water + PGP(i-13:0/i-16:0) => PG(i-13:0/i-16:0) + Phosphate; catalyst: Phosphatidylglycerophosphatase and protein-tyrosine phosphatase 1 (PTPMT1)
7. PG(i-13:0/i-16:0) + CDP-DG(18:2(9Z,11Z)/a-15:0) => Cytidine monophosphate + CL(i-13:0/i-16:0/18:2(9Z,11Z)/a-15:0); catalyst: Cardiolipin synthase (CRLS1)

Linked pathways
Glycolysis via Dihydroxyacetone phosphate

References
PMID 16678169, PMID 21173190, PMID 22409430, PMID 18238778, PMID 16460752, PMID 24549054, PMID 7772607, PMID 14702039, PMID 17974005